One subsystem of Lactobacillus delbrueckii subsp. lactis strain CNRZ226 (Tjmoutinho/Lactobacillus), a genome-scale metabolic model of Lactobacillus delbrueckii subsp. lactis: 4 reactions and 2 genes.
The model file names no subsystems; reactions are grouped by the subsystem or pathway that their identifiers have in BiGG, VMH, KEGG or MetaCyc, so a group may be only a fragment of its pathway.

- 2-Oxoglutarate + L-Isoleucine ⇌ L-Glutamate + 3MOP in the cytosol. L-Isoleucine:2-oxoglutarate aminotransferase (EC 2.6.1.42), encoded by 29397_._11_._peg_._1090.
- 2-Oxoglutarate + L-Valine ⇌ L-Glutamate + 3-Methyl-2-oxobutanoate in the cytosol. L-Valine:2-oxoglutarate aminotransferase (EC 2.6.1.42, 2.6.1.6), encoded by 29397_._11_._peg_._1090.
- 2-Oxoglutarate + L-Leucine ⇌ L-Glutamate + 4MOP in the cytosol. L-Leucine:2-oxoglutarate aminotransferase (EC 2.6.1.42, 2.6.1.6, 2.6.1.67), encoded by 29397_._11_._peg_._1090.
- Acetyl-CoA + Propionyl-CoA ⇌ CoA + 2-Methylacetoacetyl-CoA in the cytosol. acetyl-CoA:propanoyl-CoA 2-C-acetyltransferase (EC 2.3.1.16, 2.3.1.9), encoded by 29397_._11_._peg_._1769.

Subsystem: Valine, leucine and isoleucine degradation